AGORA2 Enterococcus faecium HM1071: NAD metabolism
Organism: Enterococcus faecium HM1071
10 reactions and 8 genes.

reaction | equation | compartment | EC | gene rule | PMID
NADK: NAD Kinase | ATP + Nicotinamide adenine dinucleotide → ADP + proton + Nicotinamide adenine dinucleotide phosphate | cytosol | 2.7.1.23 | SIC_RS15345 | -
NADK2: NAD kinase (dTTP) | dTTP + Nicotinamide adenine dinucleotide → dTDP + proton + Nicotinamide adenine dinucleotide phosphate | cytosol | 2.7.1.23 | SIC_RS15345 | -
NPR: NADH peroxidase | Hydrogen peroxide + proton + Nicotinamide adenine dinucleotide - reduced → 2 Water + Nicotinamide adenine dinucleotide | cytosol | - | SIC_RS17025 | -
PNP: Purine-Nucleoside Phosphorylase | hydrogenphosphate + N-Ribosylnicotinamide ⇌ proton + Nicotinamide + alpha-D-Ribose 1-phosphate | cytosol | 2.4.2.-, 2.4.2.1 | SIC_RS08130 or SIC_RS08135 | -
NNAM: nicotinamidase | Water + Nicotinamide → Nicotinate + Ammonium | cytosol | 3.5.1.19 | SIC_RS13960 | -
NAPRT: NAPRTase | proton + Nicotinate + 5-Phospho-alpha-D-ribose 1-diphosphate → Nicotinate D-ribonucleotide + Diphosphate | cytosol | 2.4.2.11 | SIC_RS15670 | -
NNATr: Nicotinate-Nucleotide Adenylyltransferase | ATP + proton + Nicotinate D-ribonucleotide → Deamino-NAD+ + Diphosphate | cytosol | 2.7.7.1, 2.7.7.18 | 1157447.3.1912_4.peg | -
NADS1: NAD synthase (nh3) | ATP + Deamino-NAD+ + Ammonium → AMP + proton + Nicotinamide adenine dinucleotide + Diphosphate | cytosol | 6.3.1.5, 6.3.5.1 | 1157447.3.538.peg | -
NNDMBRT: Nicotinate-nucleotide dimethylbenzimidazole phosphoribosyltransferase | 5,6-Dimethylbenzimidazole + Nicotinate D-ribonucleotide → N1-(5-Phospho-alpha-D-ribosyl)-5,6-dimethylbenzimidazole + proton + Nicotinate | cytosol | 2.4.2.21 | - | -
NP1_r: nucleotide phosphatase | proton + Nicotinate + alpha-D-Ribose 1-phosphate ⇌ Nicotinate D-ribonucleoside + hydrogenphosphate | cytosol | 2.4.2.1 | SIC_RS08135 or SIC_RS08130 | -

Genes: SIC_RS15345, 1157447.3.538.peg, SIC_RS15670, SIC_RS13960, 1157447.3.1912_4.peg, SIC_RS08135, SIC_RS08130, SIC_RS17025